One subsystem of GCA_003086385 (mjrimon/Sulfolobus-panGEM), a genome-scale metabolic model of an organism or community that the file does not name: 3 reactions and 1 gene.
The model file names no subsystems; reactions are grouped by the subsystem or pathway that their identifiers have in BiGG, VMH, KEGG or MetaCyc, so a group may be only a fragment of its pathway.

reaction | equation | compartment | EC | gene rule | PMID
Glycerone phosphate phosphohydrolase (alkaline optimum) | H2O + Glycerone-phosphate -> Phosphate + Glycerone | cytosol | 3.1.3.1 | gp_WP_011277706_1 | -
thiamin monophosphate phosphohydrolase | H2O + Thiamine phosphate -> Phosphate + Thiamin | cytosol | 3.1.3.1 | gp_WP_011277706_1 | -
4-Nitrophenyl phosphate phosphohydrolase | H2O + 4-Nitrophenyl phosphate -> Phosphate + PNP | cytosol | 3.1.3.1 | gp_WP_011277706_1 | -

Subsystem: phosphate acquisition